One subsystem of Path2Models BMID000000141001, a genome-scale metabolic model of Maribacter sp. (strain HTCC2170 / KCCM 42371): 18 reactions and 25 genes.
The model assigns no subsystems; reactions are grouped by the KEGG pathway of their KEGG reaction, so a group may be only a fragment of its pathway. Arrows are two-way because the pipeline did not curate directions.

1. pyruvate:pyruvate acetaldehydetransferase (decarboxylating), EC 2.2.1.6, 4.1.3.18
   H(+) + 2 pyruvate <=> CO(2) + 2-acetyllactate  (intracellular)
   Genes: FB2170_12291 or FB2170_12296 or MetaCyc_GH3X_2696_MONOMER or MetaCyc_GH3X_2697_MONOMER

2. 2,3-Dihydroxy-3-methylbutanoate:NADP+ oxidoreductase (isomerizing), EC 1.1.1.86
   H(+) + 2-acetyllactate + NADPH <=> NADP(+) + 2,3-dihydroxy-3-methylbutanoate  (intracellular)
   Genes: FB2170_12286 or MetaCyc_GH3X_2695_MONOMER

3. 2,3-Dihydroxy-3-methylbutanoate hydro-lyase, EC 4.2.1.9
   2,3-dihydroxy-3-methylbutanoate <=> H2O + 3-methyl-2-oxobutanoate  (intracellular)
   Genes: FB2170_12301 or MetaCyc_GH3X_2698_MONOMER

4. L-Valine:2-oxoglutarate aminotransferase, EC 2.6.1.42, 2.6.1.6
   3-methyl-2-oxobutanoate + L-glutamate <=> L-valine zwitterion + 2-oxoglutarate  (intracellular)
   Genes: FB2170_01167 or FB2170_10369 or MetaCyc_GH3X_510_MONOMER

5. 5,10-Methylenetetrahydrofolate:3-methyl-2-oxobutanoate hydroxymethyltransferase, EC 2.1.2.11
   (6R)-5,10-methylenetetrahydrofolate + H2O + 3-methyl-2-oxobutanoate <=> (6S)-5,6,7,8-tetrahydrofolate + 2-dehydropantoate  (intracellular)
   Genes: FB2170_13111 or MetaCyc_GH3X_2858_MONOMER

6. (R)-Pantoate:NADP+ 2-oxidoreductase, EC 1.1.1.169
   H(+) + NADPH + 2-dehydropantoate <=> NADP(+) + (R)-pantoate  (intracellular)

7. (R)-Pantoate:beta-alanine ligase (AMP-forming), EC 6.3.2.1
   H(+) + diphosphate(3-) + AMP + (R)-pantothenate <=> beta-alanine zwitterion + ATP + (R)-pantoate  (intracellular)
   Genes: FB2170_07379 or MetaCyc_GH3X_1736_MONOMER

8. L-aspartate 1-carboxy-lyase (beta-alanine-forming), EC 4.1.1.11, 4.1.1.15
   H(+) + L-aspartate(1-) <=> CO(2) + beta-alanine zwitterion  (intracellular)
   Genes: FB2170_07374 or MetaCyc_GH3X_1735_MONOMER

9. Pantothenate amidohydrolase, EC 3.5.1.22
   H2O + (R)-pantothenate <=> beta-alanine zwitterion + (R)-pantoate  (intracellular)
   Genes: FB2170_07379

10. N-[(R)-4'-Phosphopantothenoyl]-L-cysteine carboxy-lyase, EC 4.1.1.36
   H(+) + N-[(R)-4-phosphonatopantothenoyl]-L-cysteinate <=> CO(2) + D-pantetheine 4'-phosphate  (intracellular)
   Genes: FB2170_13376 or MetaCyc_GH3X_2911_MONOMER

11. ATP:pantothenate 4'-phosphotransferase, EC 2.7.1.33, 2.7.1.34
   H(+) + D-pantetheine 4'-phosphate + ADP <=> pantetheine + ATP  (intracellular)
   Genes: FB2170_08414

12. ATP:pantetheine-4'-phosphate adenylyltransferase, EC 2.7.7.3
   H(+) + ATP + D-pantetheine 4'-phosphate <=> diphosphate(3-) + 3'-dephospho-CoA(2-)  (intracellular)
   Genes: FB2170_16366 or MetaCyc_GH3X_52_MONOMER

13. ATP:dephospho-CoA 3'-phosphotransferase, EC 2.7.1.24
   H(+) + CoA + ADP <=> ATP + 3'-dephospho-CoA(2-)  (intracellular)
   Genes: FB2170_13346 or MetaCyc_GH3X_2905_MONOMER

14. Dephospho-CoA nucleotidohydrolase, EC 3.6.1.9
   H2O + 3'-dephospho-CoA(2-) <=> 2 H(+) + AMP + D-pantetheine 4'-phosphate  (intracellular)
   Genes: FB2170_16366

15. (R)-4'-Phosphopantothenate:L-cysteine ligase, EC 6.3.2.5
   H(+) + diphosphate(3-) + AMP + N-[(R)-4-phosphonatopantothenoyl]-L-cysteinate <=> ATP + (R)-4'-phosphopantothenate + L-cysteine zwitterion  (intracellular)
   Genes: FB2170_13376

16. (R)-4'-Phosphopantothenate:L-cysteine ligase, EC 6.3.2.5
   (R)-4'-phosphopantothenate + L-cysteine zwitterion + CTP(3-) <=> H(+) + diphosphate(3-) + CMP + N-[(R)-4-phosphonatopantothenoyl]-L-cysteinate  (intracellular)
   Genes: FB2170_13376 or MetaCyc_GH3X_2911_MONOMER

17. ATP:pantothenate 4'-phosphotransferase, EC 2.7.1.33
   H(+) + N-[(R)-4-phosphonatopantothenoyl]-L-cysteinate + ADP <=> ATP + N-[(R)-pantothenoyl]-L-cysteinate  (intracellular)
   Genes: FB2170_08414

18. ATP:pantothenate 4'-phosphotransferase, EC 2.7.1.33
   H(+) + (R)-4'-phosphopantothenate + ADP <=> ATP + (R)-pantothenate  (intracellular)
   Genes: FB2170_08414 or MetaCyc_GH3X_1941_MONOMER

Subsystem: Pantothenate and CoA biosynthesis